One subsystem of C_beijerinckii_791 (DriesClose/Validation-PaRMMoSaHN), a genome-scale metabolic model of an organism or community that the file does not name: 3 reactions and 3 genes.

- 6-deoxy-6-sulfo-D-glucopyranose ⇌ 6-deoxy-6-sulfo-D-fructofuranose in the cytosol. sulfoquinovose isomerase (EC 5.3.1.31), no gene assigned.
- ATP + 6-deoxy-6-sulfo-D-fructofuranose → H+ + ADP + 6-deoxy-1-O-phosphonato-6-sulfonato-D-fructofuranose in the cytosol. sulfofructose kinase (EC 2.7.1.184), encoded by HFBJIN_03185.
- 6-deoxy-1-O-phosphonato-6-sulfonato-D-fructofuranose → Glycerone-phosphate + 2-Hydroxy-3-oxopropane-1-sulfonate in the cytosol. sulfofructosephosphate aldolase (EC 4.1.2.57), encoded by HFBJIN_09820 or HFBJIN_23135.

Genes: HFBJIN_03185, HFBJIN_09820, HFBJIN_23135

Subsystem: sulfoquinovose degradation VI